Pathway: Glycolysis / Gluconeogenesis - Lactiplantibacillus plantarum 16
KEGG pathway lpz00010
Organism: Lactiplantibacillus plantarum 16 (Prokaryotes > Bacteria > Bacilli > Lactiplantibacillus)
The steps and any description are KEGG's general ones. This genome's genes are matched to them by orthology.
Class: Metabolism > Carbohydrate metabolism

[Glycolysis (Embden-Meyerhof pathway), glucose => pyruvate (module M00001, complete in this genome)]
(1) alpha-D-Glucose => alpha-D-Glucose 6-phosphate. ATP + alpha-D-Glucose <=> ADP + alpha-D-Glucose 6-phosphate (R01786, EC 2.7.1.2). Catalysed by glucokinase: Lp16_1194.
(2) alpha-D-Glucose 6-phosphate <=> D-Fructose 6-phosphate (R13199, EC 5.3.1.9). Catalysed by glucose-6-phosphate isomerase: Lp16_1987.
(3) D-Fructose 6-phosphate => D-Fructose 1,6-bisphosphate. ATP + D-Fructose 6-phosphate <=> ADP + D-Fructose 1,6-bisphosphate (R00756, EC 2.7.1.11). Catalysed by 6-phosphofructokinase 1: Lp16_1469.
(4) D-Fructose 1,6-bisphosphate <=> Glycerone phosphate + D-Glyceraldehyde 3-phosphate (R01068, EC 4.1.2.13). Catalysed by fructose-bisphosphate aldolase, class II: Lp16_0293.
(5) Glycerone phosphate <=> D-Glyceraldehyde 3-phosphate. D-Glyceraldehyde 3-phosphate <=> Glycerone phosphate (R01015, EC 5.3.1.1). Catalysed by triosephosphate isomerase (TIM): Lp16_0626.
(6) D-Glyceraldehyde 3-phosphate <=> 3-Phospho-D-glyceroyl phosphate. D-Glyceraldehyde 3-phosphate + Orthophosphate + NAD+ <=> 3-Phospho-D-glyceroyl phosphate + NADH + H+ (R01061, EC 1.2.1.12). Catalysed by glyceraldehyde 3-phosphate dehydrogenase (phosphorylating): Lp16_0624.
(7) 3-Phospho-D-glyceroyl phosphate <=> 3-Phospho-D-glycerate. ATP + 3-Phospho-D-glycerate <=> ADP + 3-Phospho-D-glyceroyl phosphate (R01512, EC 2.7.2.3). Catalysed by phosphoglycerate kinase: Lp16_0625.
(8) 3-Phospho-D-glycerate <=> 2-Phospho-D-glycerate. 2-Phospho-D-glycerate <=> 3-Phospho-D-glycerate (R01518, EC 5.4.2.11). Catalysed by 2,3-bisphosphoglycerate-dependent phosphoglycerate mutase: Lp16_0518, Lp16_2492.
(9) 2-Phospho-D-glycerate <=> Phosphoenolpyruvate. 2-Phospho-D-glycerate <=> Phosphoenolpyruvate + H2O (R00658, EC 4.2.1.11). Catalysed by enolase 1/2/3: Lp16_0627, Lp16_1488.
(10) Phosphoenolpyruvate => Pyruvate. ATP + Pyruvate <=> ADP + Phosphoenolpyruvate (R00200, EC 2.7.1.40). Catalysed by pyruvate kinase: Lp16_1468.

[Pyruvate oxidation, pyruvate => acetyl-CoA (module M00307, complete in this genome)]
(1) Pyruvate + Thiamin diphosphate => 2-(alpha-Hydroxyethyl)thiamine diphosphate. Pyruvate + Thiamin diphosphate <=> 2-(alpha-Hydroxyethyl)thiamine diphosphate + CO2 (R00014, EC 1.2.4.1). Catalysed by pyruvate dehydrogenase E1 component subunit alpha: Lp16_1683; pyruvate dehydrogenase E1 component subunit beta: Lp16_1682.
(2) 2-(alpha-Hydroxyethyl)thiamine diphosphate + Enzyme N6-(lipoyl)lysine <=> [Dihydrolipoyllysine-residue acetyltransferase] S-acetyldihydrolipoyllysine + Thiamin diphosphate (R03270, EC 1.2.4.1). Catalysed by pyruvate dehydrogenase E1 component subunit alpha: Lp16_1683; pyruvate dehydrogenase E1 component subunit beta: Lp16_1682.
(3) [Dihydrolipoyllysine-residue acetyltransferase] S-acetyldihydrolipoyllysine <=> Acetyl-CoA + Enzyme N6-(dihydrolipoyl)lysine. Acetyl-CoA + Enzyme N6-(dihydrolipoyl)lysine <=> CoA + [Dihydrolipoyllysine-residue acetyltransferase] S-acetyldihydrolipoyllysine (R02569, EC 2.3.1.12). Catalysed by pyruvate dehydrogenase E2 component (dihydrolipoyllysine-residue acetyltransferase): Lp16_1681.
  Alternative to steps 1-3: Pyruvate => Acetyl-CoA. Pyruvate + CoA + NAD+ <=> Acetyl-CoA + CO2 + NADH + H+ (R00209, EC 1.2.1.104). Catalysed by pyruvate dehydrogenase E1 component subunit alpha: Lp16_1683; pyruvate dehydrogenase E1 component subunit beta: Lp16_1682; dihydrolipoyl dehydrogenase: Lp16_1680; pyruvate dehydrogenase E2 component (dihydrolipoyllysine-residue acetyltransferase): Lp16_1681.
(4) Enzyme N6-(dihydrolipoyl)lysine <=> Enzyme N6-(lipoyl)lysine. Enzyme N6-(dihydrolipoyl)lysine + NAD+ <=> Enzyme N6-(lipoyl)lysine + NADH + H+ (R07618, EC 1.8.1.4). Catalysed by dihydrolipoyl dehydrogenase: Lp16_1680.

[Further reactions]
  Oxaloacetate => Phosphoenolpyruvate. ATP + Oxaloacetate <=> ADP + Phosphoenolpyruvate + CO2 (R00341, EC 4.1.1.49). Catalysed by phosphoenolpyruvate carboxykinase (ATP): Lp16_2678.
  alpha-D-Glucose <=> beta-D-Glucose (R01602, EC 5.1.3.3). Catalysed by aldose 1-epimerase: Lp16_0657, Lp16_1331, Lp16_2730.
  beta-D-Glucose => beta-D-Glucose 6-phosphate. ATP + beta-D-Glucose <=> ADP + beta-D-Glucose 6-phosphate (R01600, EC 2.7.1.2). Catalysed by glucokinase: Lp16_1194.
  alpha-D-Glucose 6-phosphate <=> beta-D-Glucose 6-phosphate (R02739, EC 5.3.1.9). Catalysed by glucose-6-phosphate isomerase: Lp16_1987.
  alpha-D-Glucose 6-phosphate <=> beta-D-Fructose 6-phosphate (R02740, EC 5.3.1.9). Catalysed by glucose-6-phosphate isomerase: Lp16_1987.
  Pyruvate <=> Phosphoenolpyruvate. ATP + Pyruvate + H2O <=> AMP + Phosphoenolpyruvate + Orthophosphate (R00199, EC 2.7.9.2). Catalysed by pyruvate, water dikinase: Lp16_1481.
  (S)-Lactate <=> Pyruvate. (S)-Lactate + NAD+ <=> Pyruvate + NADH + H+ (R00703, EC 1.1.1.27). Catalysed by L-lactate dehydrogenase: Lp16_0885, Lp16_0961, Lp16_0312, Lp16_0467, Lp16_1847.
  Ethanol <=> Acetaldehyde. Ethanol + NAD+ <=> Acetaldehyde + NADH + H+ (R00754, EC 1.1.1.1). Catalysed by acetaldehyde dehydrogenase / alcohol dehydrogenase: Lp16_2819, Lp16_0292.
  D-Glucose 1-phosphate <=> alpha-D-Glucose 6-phosphate (R00959, EC 5.4.2.2). Catalysed by phosphoglucomutase: Lp16_0604.
  D-Glucose => alpha-D-Glucose 6-phosphate. Protein N(pi)-phospho-L-histidine + D-Glucose <=> Protein histidine + alpha-D-Glucose 6-phosphate (R02738, EC 2.7.1.199). Catalysed by sugar PTS system EIIA component: Lp16_0704, Lp16_2375.
  Salicin => Salicin 6-phosphate. Protein N(pi)-phospho-L-histidine + Salicin <=> Protein histidine + Salicin 6-phosphate (R04394, EC 2.7.1.-). Catalysed by sugar PTS system EIIA component: Lp16_0704, Lp16_2375.
  Salicin 6-phosphate => beta-D-Glucose 6-phosphate. Salicin 6-phosphate + H2O <=> Salicyl alcohol + beta-D-Glucose 6-phosphate (R05134, EC 3.2.1.86). Catalysed by 6-phospho-beta-glucosidase: Lp16_1074, Lp16_2748, Lp16_2751, Lp16_2752, Lp16_2378, Lp16_2472, Lp16_2190, Lp16_2191.
  Arbutin => Arbutin 6-phosphate. Protein N(pi)-phospho-L-histidine + Arbutin <=> Protein histidine + Arbutin 6-phosphate (R05132, EC 2.7.1.-). Catalysed by sugar PTS system EIIA component: Lp16_0704, Lp16_2375.
  Arbutin 6-phosphate => beta-D-Glucose 6-phosphate. Arbutin 6-phosphate + H2O <=> Hydroquinone + beta-D-Glucose 6-phosphate (R05133, EC 3.2.1.86). Catalysed by 6-phospho-beta-glucosidase: Lp16_1074, Lp16_2748, Lp16_2751, Lp16_2752, Lp16_2378, Lp16_2472, Lp16_2190, Lp16_2191.

[Modules complete in this genome]
  Glycolysis, core module involving three-carbon compounds (M00002)
  Glycolysis (Embden-Meyerhof pathway), glucose => pyruvate (M00001)
  Pyruvate oxidation, pyruvate => acetyl-CoA (M00307)
